One subsystem of universe_bacteria (cdanielmachado/carveme), a genome-scale metabolic model of an organism or community that the file does not name: 25 reactions.
The model file names no subsystems; reactions are grouped by the subsystem or pathway that their identifiers have in BiGG, VMH, KEGG or MetaCyc, so a group may be only a fragment of its pathway.

1. Catechol 2 3 dioxygenase, EC 1.13.11.2
   Catechol + O2 -> 2-Hydroxymuconate semialdehyde  (cytosol)

2. 2 Hydroxymuconate semialdehyde, EC 1.2.1.85
   2-Hydroxymuconate semialdehyde + H2O + Nicotinamide adenine dinucleotide -> 2-Hydroxymuconate + 3 H+ + Nicotinamide adenine dinucleotide - reduced  (cytosol)

3. 4 oxalocrotonate tautomerase, EC 5.3.2.6
   2-Hydroxymuconate <-> 4-oxalocrotonate  (cytosol)

4. 4 oxalocrotonate decarboxylase
   H+ + 4-oxalocrotonate -> CO2 + 2-Oxopent-4-enoate  (cytosol)

5. 2 hydroxymuconic semi aldehyde, EC 3.7.1.9
   2-Hydroxymuconate semialdehyde + H2O -> Formate + 2 H+ + 2-Oxopent-4-enoate  (cytosol)

6. Toluene monooxygenase  pWW0, EC 1.14.13.-
   H+ + M-Xylene + Nicotinamide adenine dinucleotide - reduced + O2 -> 3-methylbenzyl alcohol + H2O + Nicotinamide adenine dinucleotide  (cytosol)

7. Benzyl alcohol dehydrogenase, EC 1.1.1.21, 1.1.1.90
   3-methylbenzyl alcohol + Nicotinamide adenine dinucleotide -> 3-Methylbenzaldehyde + H+ + Nicotinamide adenine dinucleotide - reduced  (cytosol)

8. Benzaldehyde dehydrogenase, EC 1.2.1.28, 1.2.1.3, 1.2.1.7
   3-Methylbenzaldehyde + H2O + Nicotinamide adenine dinucleotide -> 2 H+ + M-toluate + Nicotinamide adenine dinucleotide - reduced  (cytosol)

9. Benzoate 1 2 dioxygenase, EC 1.14.12.-, 1.14.12.10
   H+ + M-toluate + Nicotinamide adenine dinucleotide - reduced + O2 -> 1,2-Dihydroxy-3-methylcyclohexa-3,5-dienecarboxylate + Nicotinamide adenine dinucleotide  (cytosol)

10. 1 2 dihydrodihydroxybenzoate dehydrogenase, EC 1.3.1.-
   1,2-Dihydroxy-3-methylcyclohexa-3,5-dienecarboxylate + Nicotinamide adenine dinucleotide -> 3-Methylcatechol + CO2 + Nicotinamide adenine dinucleotide - reduced  (cytosol)

11. Catechol 2 3 dioxygenase  m xylene, EC 1.13.11.-, 1.13.11.2, 1.13.11.39
   3-Methylcatechol + O2 -> 2-Hydroxy-6-keto-2,4-heptadienoate + H+  (cytosol)

12. 2 hydroxymuconic semi aldehyde  m xylene, EC 3.7.1.-
   2-Hydroxy-6-keto-2,4-heptadienoate + H2O -> Acetate + H+ + 2-Oxopent-4-enoate  (cytosol)

13. Toluene monooxygenase  pWW0, EC 1.14.13.-
   H+ + Nicotinamide adenine dinucleotide - reduced + O2 + P-methyltoluene -> 4-methylbenzyl alcohol + H2O + Nicotinamide adenine dinucleotide  (cytosol)

14. Benzyl alcohol dehydrogenase, EC 1.1.1.21, 1.1.1.90
   4-methylbenzyl alcohol + Nicotinamide adenine dinucleotide -> P-methylbenzaldehyde + H+ + Nicotinamide adenine dinucleotide - reduced  (cytosol)

15. Benzaldehyde dehydrogenase, EC 1.2.1.28, 1.2.1.3, 1.2.1.7
   P-methylbenzaldehyde + H2O + Nicotinamide adenine dinucleotide -> 2 H+ + Nicotinamide adenine dinucleotide - reduced + P-toluate  (cytosol)

16. Benzoate 1 2 dioxygenase, EC 1.14.12.-, 1.14.12.10
   H+ + Nicotinamide adenine dinucleotide - reduced + O2 + P-toluate -> Cis-1,2-Dihydroxy-4-methylcyclohexa-3,5-diene-1-carboxylate + Nicotinamide adenine dinucleotide  (cytosol)

17. 1 2 dihydrodihydroxybenzoate dehydrogenase, EC 1.3.1.67
   Cis-1,2-Dihydroxy-4-methylcyclohexa-3,5-diene-1-carboxylate + Nicotinamide adenine dinucleotide -> 4-Methylcatechol + CO2 + Nicotinamide adenine dinucleotide - reduced  (cytosol)

18. Catechol 2 3 dioxygenase, EC 1.13.11.2
   4-Methylcatechol + O2 -> H+ + 2-Hydroxy-5-methyl-cis,cis-muconic semialdehyde  (cytosol)

19. 2 Hydroxymuconate semialdehyde, EC 1.2.1.32, 1.2.1.85
   H2O + 2-Hydroxy-5-methyl-cis,cis-muconic semialdehyde + Nicotinamide adenine dinucleotide -> 2 H+ + 2-Hydroxy-5-methyl-cis,cis-muconate + Nicotinamide adenine dinucleotide - reduced  (cytosol)

20. 4 oxalocrotonate tautomerase  pXylene, EC 5.3.2.6
   2-Hydroxy-5-methyl-cis,cis-muconate <-> 2-oxo-5-methyl-cis-muconate  (cytosol)

21. 4 oxalocrotonate decarboxylase p xylene, EC 4.1.1.77
   2-oxo-5-methyl-cis-muconate + H+ -> 2-Hydroxy-cis-hex-2,4-dienoate + CO2  (cytosol)

22. 2 oxopent 4 enoate hydratase p xylene, EC 4.2.1.132, 4.2.1.80
   2-Hydroxy-cis-hex-2,4-dienoate + H2O -> 4-Hydroxy-2-oxohexanoic acid  (cytosol)

23. 4-hydroxy-2-oxopentanoate aldolase(p-xylene), EC 4.1.2.n4, 4.1.3.39, 4.1.3.43
   4-Hydroxy-2-oxohexanoic acid -> Propanal + Pyruvate  (cytosol)

24. 2 hydroxymuconic semi aldehyde  p xylene, EC 3.7.1.9
   H2O + 2-Hydroxy-5-methyl-cis,cis-muconic semialdehyde -> 2-Hydroxy-cis-hex-2,4-dienoate + Formate + H+  (cytosol)

25. Toluene monooxygenase  pWW0, EC 1.14.13, 1.14.13.
   H+ + Nicotinamide adenine dinucleotide - reduced + O2 + Toluene -> Benzyl alcohol + H2O + Nicotinamide adenine dinucleotide  (cytosol)

Subsystem: Aromatic Compounds Degradation, Toluene Pathway